NAD salvage pathway I (PNC VI cycle) in an organism or community that the file does not name
Subsystem of output_orthofinder_from_sf301 (PaulineGHG/aucomana), a genome-scale metabolic model of an organism or community that the file does not name. It holds 3 reactions and 2 genes.

reaction | equation | compartment | EC | gene rule | PMID
NAD synthetase | ATP + L-glutamine + nicotinate adenine dinucleotide + H2O → H+ + L-glutamate + AMP + diphosphate + NAD+ | cytosol | - | EcHS_A1822 | -
NAD synthetase | nicotinate adenine dinucleotide + ammonium + ATP → H+ + AMP + diphosphate + NAD+ | cytosol | - | EcHS_A1822 | -
nicotinate phosphoribosyltransferase | nicotinate + ATP + 5-phospho-α-D-ribose 1-diphosphate + H2O → β-nicotinate D-ribonucleotide + diphosphate + ADP + phosphate | cytosol | - | EcHS_A1039 | -

Genes: EcHS_A1822, EcHS_A1039